504.11 (emmamglass/Bacterial_Pathogens_GENRE_Database), a genome-scale metabolic model of Kingella kingae: subsystems with one or two reactions
The model file names no subsystems; reactions are grouped by the subsystem or pathway that their identifiers have in BiGG, VMH, KEGG or MetaCyc, so a group may be only a fragment of its pathway.
The model names genes by KEGG entries, such as std:SPPN_10495. These are probably homologs, not this organism's own genes.

Chloroalkane and chloroalkene degradation
- cis-3-Chloro-2-propene-1-ol + NAD <-> cis-3-Chloroallyl aldehyde + NADH + H+ in the cytosol. cis-3-Chloro-2-propene-1-ol:NAD+ oxidoreductase (EC 1.1.1.1), encoded by std:SPPN_10495.
- Ethyne + H2O + ATP + H+ + Reducedferredoxin <-> Ethylene + ADP + Phosphate + Oxidizedferredoxin in the cytosol. Reduced Ferredoxin:Acetylene Oxidoreductase (Atp-Hydrolysing) (EC 1.18.6.1), encoded by fpla:A4U99_06700 or mmq:MmarC5_1528.

Naphthalene degradation
- (2-Naphthyl)methanol + NAD <-> 2-Naphthaldehyde + NADH + H+ in the cytosol. Alcohol:Nad+ Oxidoreductase (EC 1.1.1.1), encoded by std:SPPN_10495.
- 1-Naphthalenemethanol + NAD <-> 1-Naphthaldehyde + NADH + H+ in the cytosol. 1-Hydroxymethylnaphthalene:Nad+ Oxidoreductase (EC 1.1.1.1), encoded by std:SPPN_10495.

D-Alanine metabolism
- L-Alanine <-> D-Alanine in the cytosol. ALAR (EC 5.1.1.1), encoded by kki:KKKWG1_0414.
- ATP + 2 D-Alanine -> Ala-Ala + ADP + Phosphate + H+ in the cytosol. ALAALAr (EC 6.3.2.4), encoded by mem:Memar_0655 or kki:KKKWG1_1782.

superpathway of seleno-compound metabolism
- O-Acetyl-L-serine + Selenide <-> Selenocysteine + Acetate in the cytosol. O3-Acetyl-L-serine acetate-lyase (adding hydrogen sulfide) (EC 2.5.1.47), encoded by kki:KKKWG1_2211 or pfla:Pflav_073950.

Cutin, suberine and wax biosynthesis
- Long-chain acyl-CoA + 2 NADPH + 2 H+ <-> 2 NADP + CoA + 1-Alcohol in the cytosol. long-chain-primary-alcohol:NADP+ oxidoreductase (CoA-acylating) (EC 1.2.1.-), encoded by nca:Noca_1998.

Caprolactam degradation
- 2-Oxepanone + H2O -> 6-Hydroxyhexanoate + H+ in the cytosol. epsilon-Caprolactone lactonohydrolase (EC 3.1.1.-, 3.1.1.17), encoded by lmoi:VV02_08280 or kphy:AOZ06_24390.

Glycosphingolipid biosynthesis - ganglio series
- GM2 + H2O <-> N-Acetyl-beta-D-galactosamine + GM3 in the cytosol. N-Acetyl-D-galactosaminyl-(N-acetylneuraminyl)-D-galactosyl-D- glucosylceramide N-acetylhexosaminohydrolase (EC 3.2.1.52), encoded by gdj:Gdia_1396 or fls:GLV81_17580.

cyanate degradation
- H2CO3 + H+ <-> H2O + CO2 in the cytosol. Carbonic acid hydro-lyase (EC 4.2.1.1), encoded by kki:KKKWG1_2134 or mrh:MycrhN_1479.

Taurine and hypotaurine metabolism
- ATP + Acetate <-> Acetylphosphate + ADP in the cytosol. Acetate Kinase (Ec:2.7.2.1) (EC 2.7.2.15), encoded by kki:KKKWG1_1902 or achr:C2U31_11105.
- Phosphate + Acetyl-CoA <-> CoA + Acetylphosphate in the cytosol. Acetyl-Coa:Phosphate Acetyltransferase (EC 2.3.1.8), encoded by kki:KKKWG1_0703.

Kdo transfer to lipid IVA III (Chlamydia)
- CMP-KDO + kdo2-lipid iva <-> Kdo3-lipid IVA + CMP + H+ in the cytosol. Cmp-3-Deoxy-D-Manno-Oct-2-Ulosonate:(Kdo)2-Lipid Iva 3-Deoxy-D-Manno-Oct-2-Ulosonate Transferase [(2->8) Glycosidic Bond-Forming] (EC 2.4.99.14), encoded by hor:Hore_18890 or hhl:Halha_2401 or kki:KKKWG1_0442.

Biosynthesis of unsaturated fatty acids
- 3-Oxostearoyl-CoA + NADPH + H+ <-> 3-Hydroxystearoyl-CoA + NADP in the cytosol. rxn07573 (EC 1.1.1.-), encoded by kki:KKKWG1_1468 or dwd:DSCW_59060 or kki:KKKWG1_1585.

pyruvate fermentation to acetate and lactate I
- NAD + CoA + Pyruvate <-> Acetyl-CoA + NADH + CO2 in the cytosol. Pyruvate Dehydrogenase (EC 1.2.1.-, 1.2.1.M10, 1.2.4.1), encoded by kki:KKKWG1_2242 or kki:KKKWG1_1565 or kki:KKKWG1_1408 or kki:KKKWG1_0003 or kki:KKKWG1_0528 or kki:KKKWG1_1564.

superpathway of cytosolic glycolysis (plants), pyruvate dehydrogenase and TCA cycle
- NAD + CoA + 2-Oxoglutarate <-> NADH + CO2 + Succinyl-CoA in the cytosol. 2-Oxoglutarate dehydrogenase complex (EC 1.2.1.M9, 1.2.4.2, 1.8.1.4), encoded by kki:KKKWG1_2242 or kki:KKKWG1_1408 or kki:KKKWG1_1548 or kki:KKKWG1_1547 or kki:KKKWG1_0003 or kki:KKKWG1_0528.

Styrene degradation
- Acrylamide + H2O -> Acrylate + NH3 in the cytosol. Acrylamidase (EC 3.5.1.4), encoded by lagg:B0E33_10030 or vei:Veis_0353.

Biosynthesis of ansamycins
- Proansamitocin <-> 19-Chloroproansamitocin in the cytosol. R09851, encoded by srw:TUE45_00076.
- Aminofructose 6-phosphate + ribose-5-phosphate <-> Iminoerythrose 4-phosphate + Sedoheptulose7-phosphate in the cytosol. 1-deoxy-1-imino-D-erythrose 4-phosphate synthase (EC 2.2.1.1), encoded by kki:KKKWG1_1933.

Sphingolipid metabolism
- Sulfatide + H2O <-> Cerebroside + Sulfate + H+ in the cytosol. Sulfatide sulfohydrolase (EC 3.1.6.1, 3.1.6.8), encoded by vir:X953_15095.

Steroid hormone biosynthesis
- Estrone 3-sulfate + H2O -> Estrone + Sulfate + H+ in the cytosol. Estrone 3-sulfate sulfohydrolase (EC 3.1.6.1, 3.1.6.2), encoded by vir:X953_15095.

Synthesis and degradation of ketone bodies
- (R)-3-Hydroxybutanoate + NAD <-> Acetoacetate + NADH + H+ in the cytosol. 3-Hydroxybutanoate:Nad+ Oxidoreductase, Glyoxysome (EC 1.1.1.30), encoded by gag:Glaag_2289.

superpathway of (Kdo)2-lipid A biosynthesis
- D-Ribulose5-phosphate <-> D-Arabinose5-phosphate in the cytosol. D-Arabinose-5-Phosphate Aldose-Ketose-Isomerase (EC 5.3.1.13), encoded by kki:KKKWG1_1465 or smur:BWP33_01340 or kki:KKKWG1_1667.

Lysine degradation
- Glutaryl-CoA + Dihydrolipoamide <-> S-Glutaryldihydrolipoamide-E + CoA + H+ in the cytosol. 2-oxoacid dehydrogenase family protein (EC 2.3.1.61), encoded by kki:KKKWG1_1548.
- 2-Oxoadipate + Lipoamide <-> CO2 + S-Glutaryldihydrolipoamide-E in the cytosol. 2-Oxoglutarate Dehydrogenase E1 Component, Putative / Oxoglutarate Decarboxylase, Putative / Alpha-Ketoglutaric Dehydrogenase, Putative (EC 1.2.4.2), encoded by kki:KKKWG1_1547.

glycerol degradation V
- Glycerone + Phosphoenolpyruvate -> Pyruvate + Glycerone-phosphate in the cytosol. Phosphoenolpyruvate:glycerone phosphotransferase (EC 2.7.1.121), encoded by cub:BJK06_17685.

fatty acid beta-oxidation II (peroxisome)
- Hexanoyl-CoA + O2 -> H2O2 + (2E)-Hexenoyl-CoA in the cytosol. Acyl-Coa Oxidase (EC 1.3.3.6), encoded by fnu:FN1424.

Fluorobenzoate degradation
- 5-Fluoromuconolactone + H2O <-> F- + 2 H+ + Maleylacetate in the cytosol. 5-fluoromuconolactone lactonohydrolase (EC 3.1.1.45), encoded by xba:C7S18_18470.
- 4-Fluoromuconolactone + H2O <-> 2 H+ + F- + Maleylacetate in the cytosol. 4-fluoromuconolactone lactonohydrolase (EC 3.1.1.45), encoded by xba:C7S18_18470.

Toluene degradation
- 2-Chloro-5-methyl-cis-dienelactone + H2O <-> 2-Chloro-5-methylmaleylacetate + H+ in the cytosol. Dienelactone Hydrolase (EC 3.1.1.45), encoded by xba:C7S18_18470.
- 3-Chloro-2-methylmaleylacetate + H+ -> 3-Chloro-2-methyldienelactone + H2O in the cytosol. Dienelactone Hydrolase (EC 3.1.1.45), encoded by xba:C7S18_18470.

Zeatin biosynthesis
- DMAPP + tRNA <-> tRNA containing 6-isopentenyladenosine + PPi in the cytosol. delta2-isopentenyl-diphosphate:tRNA isopentenyltransferase (EC 2.5.1.75), encoded by kki:KKKWG1_2172.

Cyanoamino acid metabolism
- H2O + (R)-Prunasin <-> Mandelonitrile + ALPHA-D-GLUCOSE in the cytosol. (R)-Prunasin beta-D-glucohydrolase (EC 3.2.1.118), encoded by lxy:O159_27230.
- (R)-Prunasin + ALPHA-D-GLUCOSE <-> (R)-Amygdalin + H2O in the cytosol. amygdalin beta-glucosidase (EC 3.2.1.117), encoded by lxy:O159_27230.

Pentose and glucuronate interconversions
- D-Altronate + NAD <-> D-Tagaturonate + NADH + H+ in the cytosol. D-Altronate:NAD+ 3-oxidoreductase (EC 1.1.1.58), encoded by sbu:SpiBuddy_3010.
- UTP + Glucose-1-phosphate <-> PPi + UDP-glucose in the cytosol. GALU (EC 2.7.7.9), encoded by kki:KKKWG1_0042.

enterobacterial common antigen biosynthesis
- UDP-N-acetylglucosamine + Undecaprenylphosphate <-> Undecaprenyl diphospho N-acetyl-glucosamine + UMP in the cytosol. Udp-N-Acetyl-D-Glucosamine:Undecaprenyl-Phosphate N-Acetyl-D-Glucosamine Phosphotransferase (EC 2.7.8.33), encoded by gur:Gura_3046.

N-Glycan biosynthesis
- GDP-mannose + Dolichyl phosphate + H+ <-> Dolichyl phosphate D-mannose + GDP in the cytosol. GDPmannose:dolichyl-phosphate O-beta-D-mannosyltransferase (EC 2.4.1.83), encoded by psei:GCE65_07635.

Galactose metabolism
- UDP-glucose <-> UDP-galactose in the cytosol. 4-epimerase (EC 5.1.3.2), encoded by kki:KKKWG1_0827.
- UDP-galactose <-> UDP-D-galacto-1,4-furanose in the cytosol. UDP-D-galactopyranose furanomutase (EC 5.4.99.9), encoded by kki:KKKWG1_1486.

molybdenum cofactor biosynthesis
- Molybdopterin + ATP <-> 5'-O-{[({[(5aR,8R,9aR)-2-amino-4-oxo-6-sulfanyl-7-sulfido-3,5,5a,8,9a,10-hexahydro-4H-pyrano[3,2-g]pteridin-8-yl]methoxy}phosphinato)oxy]phosphinato}adenosine + PPi in the cytosol. ATP:molybdopterin adenylyltransferase (EC 2.7.7.75), encoded by rpne:NCTC8284_03738.
- Molybdate + 5'-O-{[({[(5aR,8R,9aR)-2-amino-4-oxo-6-sulfanyl-7-sulfido-3,5,5a,8,9a,10-hexahydro-4H-pyrano[3,2-g]pteridin-8-yl]methoxy}phosphinato)oxy]phosphinato}adenosine + H+ <-> Mo-molybdopterin + H2O + AMP in the cytosol. Adenylyl-Molybdopterin:Molybdate Molybdate Transferase (Amp-Forming) (EC 2.10.1.1), encoded by lxl:KDY119_02433 or aai:AARI_04680 or iva:Isova_2221.

Lipoic acid metabolism
- Apoprotein + Lipoyl-ACP <-> H+ + ACP + Protein N6-(lipoyl)lysine in the cytosol. lipoyl-[acp]:protein N6-lipoyltransferase (EC 2.3.1.181), encoded by kki:KKKWG1_1577.
- Apoprotein + Octanoyl-ACP <-> Protein N6-(octanoyl)lysine + H+ + ACP in the cytosol. octanoyl-[acp]:protein N6-octanoyltransferase (EC 2.3.1.181), encoded by kki:KKKWG1_1577.

Sulfur metabolism
- 3-phosphoadenylylsulfate + trdrd <-> Adenosine 3-5-bisphosphate + H+ + Sulfite + trdox in the cytosol. Phosphoadenylyl-Sulfate Reductase (Thioredoxin) (EC 1.8.4.8), encoded by thf:MA03_06260 or mthm:FZP57_04195.
- Alkanesulfonate + O2 + FMNH2 <-> H2O + FMN + Sulfite + RCHO in the cytosol. alkanesulfonate, reduced-FMN:oxygen oxidoreductase (EC 1.14.14.5), encoded by pam:PANA_1376.

Penicillin and cephalosporin biosynthesis
- Penam + H2O <-> Penicilloic acid + H+ in the cytosol. Penicillin hydrolase (EC 3.5.2.6), encoded by eoi:ECO111_p1-129.

Ether lipid metabolism
- 1-Radyl-2-acyl-sn-glycero-3-phosphocholine + H2O <-> 1-Alkyl-sn-glycero-3-phosphocholine + Carboxylic acid + H+ in the cytosol. Plasmanylcholine 2-acylhydrolase (EC 3.1.1.4), encoded by kki:KKKWG1_1161.
- Plasmenylethanolamine + H2O <-> 1-Alkenylglycerophosphoethanolamine + Carboxylic acid + H+ in the cytosol. Plasmenylethanolamine 2-acylhydrolase (EC 3.1.1.4), encoded by kki:KKKWG1_1161.

Linoleic acid metabolism
- H2O + Lecithin <-> Linoleate + 2-Lysolecithin in the cytosol. Phosphatidylcholine 2-acylhydrolase (EC 3.1.1.4), encoded by kki:KKKWG1_1161.

alpha-Linolenic acid metabolism
- H2O + Lecithin <-> Linolenate + 3-Lysolecithin in the cytosol. rxn07650 (EC 3.1.1.32), encoded by kki:KKKWG1_1161.
- H2O + Lecithin <-> Linolenate + 2-Lysolecithin in the cytosol. rxn07649 (EC 3.1.1.4), encoded by kki:KKKWG1_1161.

trehalose degradation I (low osmolarity)
- H2O + Trehalose 6-phosphate <-> beta-D-Glucose + beta-D-Glucose 6-phosphate in the cytosol. R06113 (EC 3.2.1.122, 3.2.1.93), encoded by elp:P12B_c3817.

Butirosin and neomycin biosynthesis
- NAD + FMNH2 <-> NADH + FMN + H+ in the cytosol. FMNH2:NAD+ oxidoreductase (EC 1.5.1.-, 1.5.1.29, 1.5.1.39), encoded by kki:KKKWG1_0413.
- NADPH + FMN + H+ <-> NADP + FMNH2 in the cytosol. FMN reductase (EC 1.5.1.-, 1.5.1.29, 1.5.1.38), encoded by kki:KKKWG1_1022.

unsaturated, even numbered fatty acid beta-oxidation
- 3-Hydroxybutanoyl-CoA <-> H2O + Crotonyl-CoA in the cytosol. Atech2 (EC 4.2.1.119, 4.2.1.17, 4.2.1.55), encoded by dex:HWD60_13890.

superpathway of phospholipid biosynthesis I (bacteria)
- (2R)-2,3-bis(octadecanoyloxy)propyl phosphate + CTP <-> CDP-1,2-dioctadecanoylglycerol + PPi in the cytosol. Cytidine Diphosphoglyceride Pyrophosphorylase (EC 2.7.7.41), no gene assigned.

oleate biosynthesis III (cyanobacteria)
- Glycerol-3-phosphate + Stearoyl-[acyl-carrier protein] <-> ACP + 1-octadecanoyl-sn-glycerol 3-phosphate in the cytosol. glycerol-3-phosphate acyltransferase (C18:0), no gene assigned.

lovastatin biosynthesis
- 11 NADPH + S-Adenosyl-L-methionine + Acetyl-CoA + 18 H+ + 8 Malonyl-CoA -> Dihydromonacolin L + 6 H2O + 11 NADP + 9 CoA + 8 CO2 + S-Adenosyl-homocysteine in the cytosol. Acyl-Coa:Malonyl-Coa C-Acyltransferase (Decarboxylating, Oxoacyl- And Enoyl-Reducing, Thioester-Hydrolysing) (EC 2.3.1.161), no gene assigned.

L-proline biosynthesis II (from arginine)
- H2O + 2 H+ + Citrulline <-> CO2 + NH3 + Ornithine in the cytosol. L-Citrulline N5-carbamoyldihydrolase (EC 3.5.1.20), no gene assigned.

hydrogen sulfide biosynthesis II (mammalian)
- L-Cysteine <-> H2S + (2R)-2-azaniumyl-4-{[(2R)-2-azaniumyl-2-carboxylatoethyl]sulfanyl}butanoate in the cytosol. rxn45238_c, no gene assigned.

superpathway of coenzyme A biosynthesis III (mammals)
- ADP + H+ -> ATP + PAN in the cytosol. type III pantothenate kinase (EC 2.7.1.33), no gene assigned.

archaetidylserine and archaetidylethanolamine biosynthesis
- (2S)-2,3-bis{[(3R,7R,11R)-3,7,11,15-tetramethylhexadecyl]oxy}propyl phosphate + 16 Oxidized-ferredoxins <-> 2,3-Bis-O-(geranylgeranyl)glycerol 1-phosphate + 16 H+ + 16 Reduced-ferredoxins in the cytosol. rxn45744_c, no gene assigned.